Cell Envelope Biosynthesis in an organism or community that the file does not name
Subsystem of iECO103_1326 (pascalaldo/bigg_models_data), a genome-scale metabolic model of an organism or community that the file does not name. It holds 132 reactions and 50 genes.
The model file names no subsystems; reactions are grouped by the subsystem or pathway that their identifiers have in BiGG, VMH, KEGG or MetaCyc, so a group may be only a fragment of its pathway.

reaction | equation | compartment | EC | gene rule | PMID
3OAR40: 3-oxoacyl-[acyl-carrier-protein] reductase (n-C4:0) | Acetoacetyl-ACP + H+ + Nicotinamide adenine dinucleotide phosphate - reduced <-> (3R)-3-Hydroxyacyl-[acyl-carrier protein] + Nicotinamide adenine dinucleotide phosphate | cytosol | 1.1.1.100 | ECO103_1138 | -
3HAD40: 3-hydroxyacyl-[acyl-carrier-protein] dehydratase (n-C4:0) | (3R)-3-Hydroxyacyl-[acyl-carrier protein] -> But-2-enoyl-[acyl-carrier protein] + H2O | cytosol | 4.2.1.58 | ECO103_1000 or ECO103_0178 | -
EAR40x: enoyl-[acyl-carrier-protein] reductase (NADH) (n-C4:0) | But-2-enoyl-[acyl-carrier protein] + H+ + Nicotinamide adenine dinucleotide - reduced -> Butyryl-ACP (n-C4:0ACP) + Nicotinamide adenine dinucleotide | cytosol | 2.3.1.- | ECO103_1452 | -
3OAS60: 3-oxoacyl-[acyl-carrier-protein] synthase (n-C6:0) | Butyryl-ACP (n-C4:0ACP) + H+ + Malonyl-[acyl-carrier protein] -> 3-Oxohexanoyl-[acyl-carrier protein] + acyl carrier protein + CO2 | cytosol | 2.3.1.86 | ECO103_1140 or ECO103_2787 | -
3OAR60: 3-oxoacyl-[acyl-carrier-protein] reductase (n-C6:0) | 3-Oxohexanoyl-[acyl-carrier protein] + H+ + Nicotinamide adenine dinucleotide phosphate - reduced <-> (R)-3-Hydroxyhexanoyl-[acyl-carrier protein] + Nicotinamide adenine dinucleotide phosphate | cytosol | 1.1.1.100, 2.3.1.-, 2.3.1.85 | ECO103_1138 | -
3HAD60: 3-hydroxyacyl-[acyl-carrier-protein] dehydratase (n-C6:0) | (R)-3-Hydroxyhexanoyl-[acyl-carrier protein] -> H2O + trans-Hex-2-enoyl-[acyl-carrier protein] | cytosol | 2.3.1.-, 2.3.1.85, 2.3.1.86 | ECO103_1000 or ECO103_0178 | -
EAR60x: enoyl-[acyl-carrier-protein] reductase (NADH) (n-C6:0) | H+ + Nicotinamide adenine dinucleotide - reduced + trans-Hex-2-enoyl-[acyl-carrier protein] -> Hexanoyl-ACP (n-C6:0ACP) + Nicotinamide adenine dinucleotide | cytosol | 2.3.1.- | ECO103_1452 | -
3OAS80: 3-oxoacyl-[acyl-carrier-protein] synthase (n-C8:0) | H+ + Hexanoyl-ACP (n-C6:0ACP) + Malonyl-[acyl-carrier protein] -> 3-Oxooctanoyl-[acyl-carrier protein] + acyl carrier protein + CO2 | cytosol | 2.3.1.86 | ECO103_2787 or ECO103_1140 | -
3OAR80: 3-oxoacyl-[acyl-carrier-protein] reductase (n-C8:0) | 3-Oxooctanoyl-[acyl-carrier protein] + H+ + Nicotinamide adenine dinucleotide phosphate - reduced <-> (R)-3-Hydroxyoctanoyl-[acyl-carrier protein] + Nicotinamide adenine dinucleotide phosphate | cytosol | 1.1.1.100, 2.3.1.-, 2.3.1.85 | ECO103_1138 | -
3HAD80: 3-hydroxyacyl-[acyl-carrier-protein] dehydratase (n-C8:0) | (R)-3-Hydroxyoctanoyl-[acyl-carrier protein] -> H2O + trans-Oct-2-enoyl-[acyl-carrier protein] | cytosol | 2.3.1.-, 2.3.1.85, 2.3.1.86 | ECO103_1000 or ECO103_0178 | -
EAR80x: enoyl-[acyl-carrier-protein] reductase (NADH) (n-C8:0) | H+ + Nicotinamide adenine dinucleotide - reduced + trans-Oct-2-enoyl-[acyl-carrier protein] -> Nicotinamide adenine dinucleotide + Octanoyl-ACP (n-C8:0ACP) | cytosol | 2.3.1.- | ECO103_1452 | -
3OAS100: 3-oxoacyl-[acyl-carrier-protein] synthase (n-C10:0) | H+ + Malonyl-[acyl-carrier protein] + Octanoyl-ACP (n-C8:0ACP) -> 3-Oxodecanoyl-[acyl-carrier protein] + acyl carrier protein + CO2 | cytosol | 2.3.1.86 | ECO103_2787 or ECO103_1140 | -
3OAR100: 3-oxoacyl-[acyl-carrier-protein] reductase (n-C10:0) | 3-Oxodecanoyl-[acyl-carrier protein] + H+ + Nicotinamide adenine dinucleotide phosphate - reduced <-> (R)-3-Hydroxydecanoyl-[acyl-carrier protein] + Nicotinamide adenine dinucleotide phosphate | cytosol | 1.1.1.100, 2.3.1.-, 2.3.1.85 | ECO103_1138 | -
3HAD100: 3-hydroxyacyl-[acyl-carrier-protein] dehydratase (n-C10:0) | (R)-3-Hydroxydecanoyl-[acyl-carrier protein] -> H2O + trans-Dec-2-enoyl-[acyl-carrier protein] | cytosol | 2.3.1.-, 2.3.1.85, 2.3.1.86 | ECO103_1000 or ECO103_0178 | -
EAR100x: enoyl-[acyl-carrier-protein] reductase (NADH) (n-C10:0) | H+ + Nicotinamide adenine dinucleotide - reduced + trans-Dec-2-enoyl-[acyl-carrier protein] -> Decanoyl-ACP (n-C10:0ACP) + Nicotinamide adenine dinucleotide | cytosol | 2.3.1.- | ECO103_1452 | -
3OAS120: 3-oxoacyl-[acyl-carrier-protein] synthase (n-C12:0) | Decanoyl-ACP (n-C10:0ACP) + H+ + Malonyl-[acyl-carrier protein] -> 3-Oxododecanoyl-[acyl-carrier protein] + acyl carrier protein + CO2 | cytosol | 2.3.1.86 | ECO103_1140 or ECO103_2787 | -
3OAR120: 3-oxoacyl-[acyl-carrier-protein] reductase (n-C12:0) | 3-Oxododecanoyl-[acyl-carrier protein] + H+ + Nicotinamide adenine dinucleotide phosphate - reduced <-> (R)-3-Hydroxydodecanoyl-[acyl-carrier protein] + Nicotinamide adenine dinucleotide phosphate | cytosol | 1.1.1.100, 2.3.1.-, 2.3.1.85 | ECO103_1138 | -
3HAD120: 3-hydroxyacyl-[acyl-carrier-protein] dehydratase (n-C12:0) | (R)-3-Hydroxydodecanoyl-[acyl-carrier protein] -> H2O + trans-Dodec-2-enoyl-[acyl-carrier protein] | cytosol | 2.3.1.-, 2.3.1.85, 2.3.1.86 | ECO103_0178 or ECO103_1000 | -
EAR120x: enoyl-[acyl-carrier-protein] reductase (NADH) (n-C12:0) | H+ + Nicotinamide adenine dinucleotide - reduced + trans-Dodec-2-enoyl-[acyl-carrier protein] -> Dodecanoyl-ACP (n-C12:0ACP) + Nicotinamide adenine dinucleotide | cytosol | 2.3.1.- | ECO103_1452 | -
3OAS140: 3-oxoacyl-[acyl-carrier-protein] synthase (n-C14:0) | Dodecanoyl-ACP (n-C12:0ACP) + H+ + Malonyl-[acyl-carrier protein] -> 3-Oxotetradecanoyl-[acyl-carrier protein] + acyl carrier protein + CO2 | cytosol | 2.3.1.86 | ECO103_2787 or ECO103_1140 | -
3OAR140: 3-oxoacyl-[acyl-carrier-protein] reductase (n-C14:0) | 3-Oxotetradecanoyl-[acyl-carrier protein] + H+ + Nicotinamide adenine dinucleotide phosphate - reduced <-> (R)-3-Hydroxytetradecanoyl-[acyl-carrier protein] + Nicotinamide adenine dinucleotide phosphate | cytosol | 1.1.1.100, 2.3.1.-, 2.3.1.85 | ECO103_1138 | -
3HAD140: 3-hydroxyacyl-[acyl-carrier-protein] dehydratase (n-C14:0) | (R)-3-Hydroxytetradecanoyl-[acyl-carrier protein] -> H2O + trans-Tetradec-2-enoyl-[acyl-carrier protein] | cytosol | 2.3.1.-, 2.3.1.85, 2.3.1.86 | ECO103_1000 or ECO103_0178 | -
EAR140x: enoyl-[acyl-carrier-protein] reductase (NADH) (n-C14:0) | H+ + Nicotinamide adenine dinucleotide - reduced + trans-Tetradec-2-enoyl-[acyl-carrier protein] -> Myristoyl-ACP (n-C14:0ACP) + Nicotinamide adenine dinucleotide | cytosol | 2.3.1.- | ECO103_1452 | -
3OAS160: 3-oxoacyl-[acyl-carrier-protein] synthase (n-C16:0) | H+ + Malonyl-[acyl-carrier protein] + Myristoyl-ACP (n-C14:0ACP) -> 3-Oxohexadecanoyl-[acyl-carrier protein] + acyl carrier protein + CO2 | cytosol | 2.3.1.86 | ECO103_2787 or ECO103_1140 | -
3OAR160: 3-oxoacyl-[acyl-carrier-protein] reductase (n-C16:0) | 3-Oxohexadecanoyl-[acyl-carrier protein] + H+ + Nicotinamide adenine dinucleotide phosphate - reduced <-> R-3-hydroxypalmitoyl-[acyl-carrier protein] + Nicotinamide adenine dinucleotide phosphate | cytosol | 1.1.1.100, 2.3.1.-, 2.3.1.85 | ECO103_1138 | -
3HAD160: 3-hydroxyacyl-[acyl-carrier-protein] dehydratase (n-C16:0) | R-3-hydroxypalmitoyl-[acyl-carrier protein] -> H2O + trans-Hexadec-2-enoyl-[acyl-carrier protein] | cytosol | 2.3.1.-, 2.3.1.85, 2.3.1.86 | ECO103_1000 or ECO103_0178 | -
EAR160x: enoyl-[acyl-carrier-protein] reductase (NADH) (n-C16:0) | H+ + Nicotinamide adenine dinucleotide - reduced + trans-Hexadec-2-enoyl-[acyl-carrier protein] -> Nicotinamide adenine dinucleotide + Palmitoyl-ACP (n-C16:0ACP) | cytosol | 1.3.1.9 | ECO103_1452 | -
3OAS180: 3-oxoacyl-[acyl-carrier-protein] synthase (n-C18:0) | H+ + Malonyl-[acyl-carrier protein] + Palmitoyl-ACP (n-C16:0ACP) -> 3-Oxooctadecanoyl-[acyl-carrier protein] + acyl carrier protein + CO2 | cytosol | 2.3.1.41 | ECO103_1140 or ECO103_2787 | -
3OAR180: 3-oxoacyl-[acyl-carrier-protein] reductase (n-C18:0) | 3-Oxooctadecanoyl-[acyl-carrier protein] + H+ + Nicotinamide adenine dinucleotide phosphate - reduced <-> (R)-3-Hydroxyoctadecanoyl-[acyl-carrier protein] + Nicotinamide adenine dinucleotide phosphate | cytosol | 1.1.1.100 | ECO103_1138 | -
3HAD180: 3-hydroxyacyl-[acyl-carrier-protein] dehydratase (n-C18:0) | (R)-3-Hydroxyoctadecanoyl-[acyl-carrier protein] -> H2O + trans-octadec-2-enoyl-[acyl-carrier protein] | cytosol | 2.3.1.-, 4.2.1.-, 4.2.1.61 | ECO103_1000 or ECO103_0178 | -
EAR180x: enoyl-[acyl-carrier-protein] reductase (NADH) (n-C18:0) | H+ + Nicotinamide adenine dinucleotide - reduced + trans-octadec-2-enoyl-[acyl-carrier protein] -> Nicotinamide adenine dinucleotide + Octadecanoyl-ACP (n-C18:0ACP) | cytosol | 1.3.1.9 | ECO103_1452 | -
EAR180y: enoyl-[acyl-carrier-protein] reductase (NADPH) (n-C18:0) | H+ + Nicotinamide adenine dinucleotide phosphate - reduced + trans-octadec-2-enoyl-[acyl-carrier protein] -> Nicotinamide adenine dinucleotide phosphate + Octadecanoyl-ACP (n-C18:0ACP) | cytosol | 1.3.1.10 | ECO103_1452 | -
AACPS1: acyl-[acyl-carrier-protein] synthetase (n-C14:0) | acyl carrier protein + ATP + tetradecanoate (n-C14:0) -> AMP + Myristoyl-ACP (n-C14:0ACP) + Diphosphate | cytosol | 6.2.1.20 | ECO103_3396 and ECO103_1139 | -
FA140ACPHi: fatty-acyl-ACP hydrolase | H2O + Myristoyl-ACP (n-C14:0ACP) -> acyl carrier protein + H+ + tetradecanoate (n-C14:0) | cytosol | 3.1.2.14 | ECO103_0378 | -
AACPS2: acyl-[acyl-carrier-protein] synthetase  (n-C14:1) | acyl carrier protein + ATP + tetradecenoate (n-C14:1) -> AMP + Diphosphate + cis-tetradec-7-enoyl-[acyl-carrier protein] (n-C14:1) | cytosol | 6.2.1.20 | ECO103_3396 and ECO103_1139 | -
3OAS161: 3-oxoacyl-[acyl-carrier-protein] synthase (n-C16:1) | H+ + Malonyl-[acyl-carrier protein] + cis-tetradec-7-enoyl-[acyl-carrier protein] (n-C14:1) -> 3-oxo-cis-palm-9-eoyl-[acyl-carrier protein] + acyl carrier protein + CO2 | cytosol | 2.3.1.41 | ECO103_2787 | -
3OAR161: 3-oxoacyl-[acyl-carrier-protein] reductase (n-C16:1) | 3-oxo-cis-palm-9-eoyl-[acyl-carrier protein] + H+ + Nicotinamide adenine dinucleotide phosphate - reduced -> (R)-3-hydroxy-cis-palm-9-eoyl-[acyl-carrier protein] + Nicotinamide adenine dinucleotide phosphate | cytosol | 1.1.1.100 | ECO103_1138 | -
3HAD161: 3-hydroxyacyl-[acyl-carrier-protein] dehydratase (n-C16:1) | (R)-3-hydroxy-cis-palm-9-eoyl-[acyl-carrier protein] -> H2O + trans-3-cis-9-palmitoleoyl-[acyl-carrier protein] | cytosol | 4.2.1.61 | ECO103_0178 or ECO103_1000 | -
EAR161x: enoyl-[acyl-carrier-protein] reductase (NADH) (n-C16:1) | H+ + Nicotinamide adenine dinucleotide - reduced + trans-3-cis-9-palmitoleoyl-[acyl-carrier protein] -> cis-hexadec-9-enoyl-[acyl-carrier protein] (n-C16:1) + Nicotinamide adenine dinucleotide | cytosol | 1.3.1.9 | ECO103_1452 | -
3OAS181: 3-oxoacyl-[acyl-carrier-protein] synthase (n-C18:1) | H+ + cis-hexadec-9-enoyl-[acyl-carrier protein] (n-C16:1) + Malonyl-[acyl-carrier protein] -> 3-oxo-cis-vacc-11-enoyl-[acyl-carrier protein] + acyl carrier protein + CO2 | cytosol | 2.3.1.179 | ECO103_1140 | -
3OAR181: 3-oxoacyl-[acyl-carrier-protein] reductase (n-C18:1) | 3-oxo-cis-vacc-11-enoyl-[acyl-carrier protein] + H+ + Nicotinamide adenine dinucleotide phosphate - reduced -> (R)-3-hydroxy-cis-vacc-11-enoyl-[acyl-carrier protein] + Nicotinamide adenine dinucleotide phosphate | cytosol | 1.1.1.100 | ECO103_1138 | -
3HAD181: 3-hydroxyacyl-[acyl-carrier-protein] dehydratase (n-C18:1) | (R)-3-hydroxy-cis-vacc-11-enoyl-[acyl-carrier protein] -> H2O + trans-3-cis-11-vacceoyl-[acyl-carrier protein] | cytosol | 4.2.1.61 | ECO103_1000 or ECO103_0178 | -
EAR181x: enoyl-[acyl-carrier-protein] reductase (NADH) (n-C18:1) | H+ + Nicotinamide adenine dinucleotide - reduced + trans-3-cis-11-vacceoyl-[acyl-carrier protein] -> Nicotinamide adenine dinucleotide + cis-octadec-11-enoyl-[acyl-carrier protein] (n-C18:1) | cytosol | 1.3.1.9 | ECO103_1452 | -
EAR181y: enoyl-[acyl-carrier-protein] reductase (NADPH) (n-C18:1) | H+ + Nicotinamide adenine dinucleotide phosphate - reduced + trans-3-cis-11-vacceoyl-[acyl-carrier protein] -> Nicotinamide adenine dinucleotide phosphate + cis-octadec-11-enoyl-[acyl-carrier protein] (n-C18:1) | cytosol | 1.3.1.10 | ECO103_1452 | -
AACPS3: acyl-[acyl-carrier-protein] synthetase  (n-C16:0) | acyl carrier protein + ATP + Hexadecanoate (n-C16:0) -> AMP + Palmitoyl-ACP (n-C16:0ACP) + Diphosphate | cytosol | 6.2.1.20 | ECO103_3396 and ECO103_1139 | -
FA160ACPHi: fatty-acyl-ACP hydrolase | H2O + Palmitoyl-ACP (n-C16:0ACP) -> acyl carrier protein + H+ + Hexadecanoate (n-C16:0) | cytosol | 3.1.2.14 | ECO103_0378 | -
AACPS4: acyl-[acyl-carrier-protein] synthetase  (n-C16:1) | acyl carrier protein + ATP + Hexadecenoate (n-C16:1) -> AMP + cis-hexadec-9-enoyl-[acyl-carrier protein] (n-C16:1) + Diphosphate | cytosol | - | ECO103_3396 and ECO103_1139 | -
FA161ACPHi: fatty-acyl-ACP hydrolase | H2O + cis-hexadec-9-enoyl-[acyl-carrier protein] (n-C16:1) -> acyl carrier protein + H+ + Hexadecenoate (n-C16:1) | cytosol | 3.1.2.14 | ECO103_0378 | -
AACPS5: acyl-[acyl-carrier-protein] synthetase  (n-C18:1) | acyl carrier protein + ATP + octadecenoate (n-C18:1) -> AMP + cis-octadec-11-enoyl-[acyl-carrier protein] (n-C18:1) + Diphosphate | cytosol | - | ECO103_3396 and ECO103_1139 | -
AACPS6: acyl-[acyl-carrier-protein] synthetase  (n-C18:0) | acyl carrier protein + ATP + octadecanoate (n-C18:0) -> AMP + Octadecanoyl-ACP (n-C18:0ACP) + Diphosphate | cytosol | 6.2.1.20 | ECO103_3396 and ECO103_1139 | -
AACPS7: acyl-[acyl-carrier-protein] synthetase  (n-C12:0) | acyl carrier protein + ATP + Dodecanoate (n-C12:0) -> AMP + Dodecanoyl-ACP (n-C12:0ACP) + Diphosphate | cytosol | 6.2.1. | ECO103_3396 and ECO103_1139 | -
FA120ACPHi: fatty-acyl-ACP hydrolase | Dodecanoyl-ACP (n-C12:0ACP) + H2O -> acyl carrier protein + Dodecanoate (n-C12:0) + H+ | cytosol | 3.1.2.21 | ECO103_0378 | -
AACPS8: acyl-[acyl-carrier-protein] synthetase  (n-C10:0) | acyl carrier protein + ATP + Decanoate (n-C10:0) -> AMP + Decanoyl-ACP (n-C10:0ACP) + Diphosphate | cytosol | 6.2.1.20 | ECO103_3396 and ECO103_1139 | -
FA100ACPHi: fatty-acyl-ACP hydrolase | Decanoyl-ACP (n-C10:0ACP) + H2O -> acyl carrier protein + Decanoate (n-C10:0) + H+ | cytosol | 3.1.2.21 | ECO103_0378 | -
AACPS9: acyl-[acyl-carrier-protein] synthetase  (n-C8:0) | acyl carrier protein + ATP + octanoate (n-C8:0) -> AMP + Octanoyl-ACP (n-C8:0ACP) + Diphosphate | cytosol | 6.2.1. | ECO103_3396 and ECO103_1139 | -
FA80ACPHi: fatty-acyl-ACP hydrolase | H2O + Octanoyl-ACP (n-C8:0ACP) -> acyl carrier protein + H+ + octanoate (n-C8:0) | cytosol | 3.1.2.21 | ECO103_0378 | -
EAR161y: enoyl-[acyl-carrier-protein] reductase (NADPH) (n-C16:1) | H+ + Nicotinamide adenine dinucleotide phosphate - reduced + trans-3-cis-9-palmitoleoyl-[acyl-carrier protein] -> cis-hexadec-9-enoyl-[acyl-carrier protein] (n-C16:1) + Nicotinamide adenine dinucleotide phosphate | cytosol | 1.3.1.10 | ECO103_1452 | -
FA141ACPHi: fatty-acyl-ACP hydrolase | H2O + cis-tetradec-7-enoyl-[acyl-carrier protein] (n-C14:1) -> acyl carrier protein + H+ + tetradecenoate (n-C14:1) | cytosol | 3.1.2.14 | ECO103_0378 | -
EAR160y: enoyl-[acyl-carrier-protein] reductase (NADPH) (n-C16:0) | H+ + Nicotinamide adenine dinucleotide phosphate - reduced + trans-Hexadec-2-enoyl-[acyl-carrier protein] -> Nicotinamide adenine dinucleotide phosphate + Palmitoyl-ACP (n-C16:0ACP) | cytosol | 1.3.1.10 | ECO103_1452 | -
EAR140y: enoyl-[acyl-carrier-protein] reductase (NADPH) (n-C14:0) | H+ + Nicotinamide adenine dinucleotide phosphate - reduced + trans-Tetradec-2-enoyl-[acyl-carrier protein] -> Myristoyl-ACP (n-C14:0ACP) + Nicotinamide adenine dinucleotide phosphate | cytosol | 2.3.1.86 | ECO103_1452 | -
EAR120y: enoyl-[acyl-carrier-protein] reductase (NADPH) (n-C12:0) | H+ + Nicotinamide adenine dinucleotide phosphate - reduced + trans-Dodec-2-enoyl-[acyl-carrier protein] -> Dodecanoyl-ACP (n-C12:0ACP) + Nicotinamide adenine dinucleotide phosphate | cytosol | 2.3.1.86 | ECO103_1452 | -
EAR100y: enoyl-[acyl-carrier-protein] reductase (NADPH) (n-C10:0) | H+ + Nicotinamide adenine dinucleotide phosphate - reduced + trans-Dec-2-enoyl-[acyl-carrier protein] -> Decanoyl-ACP (n-C10:0ACP) + Nicotinamide adenine dinucleotide phosphate | cytosol | 2.3.1.86 | ECO103_1452 | -
T2DECAI: trans-2-decenoyl-ACP isomerase | trans-Dec-2-enoyl-[acyl-carrier protein] <-> cis-dec-3-enoyl-[acyl-carrier protein] (n-C10:1) | cytosol | - | ECO103_1000 | -
3OAS121: 3-oxoacyl-[acyl-carrier-protein] synthase (n-C12:1) | cis-dec-3-enoyl-[acyl-carrier protein] (n-C10:1) + H+ + Malonyl-[acyl-carrier protein] -> 3-oxo-cis-dodec-5-enoyl-[acyl-carrier protein] + acyl carrier protein + CO2 | cytosol | 2.3.1.41 | ECO103_2787 | -
3OAR121: 3-oxoacyl-[acyl-carrier-protein] reductase (n-C12:1) | 3-oxo-cis-dodec-5-enoyl-[acyl-carrier protein] + H+ + Nicotinamide adenine dinucleotide phosphate - reduced -> (R)-3-hydroxy-cis-dodec-5-enoyl-[acyl-carrier protein] + Nicotinamide adenine dinucleotide phosphate | cytosol | 1.1.1.100 | ECO103_1138 | -
3HAD121: 3-hydroxyacyl-[acyl-carrier-protein] dehydratase (n-C12:1) | (R)-3-hydroxy-cis-dodec-5-enoyl-[acyl-carrier protein] -> H2O + trans-3-cis-5-dodecenoyl-[acyl-carrier protein] | cytosol | 4.2.1.61 | ECO103_0178 or ECO103_1000 | -
EAR121x: enoyl-[acyl-carrier-protein] reductase (NADH) (n-C12:1) | H+ + Nicotinamide adenine dinucleotide - reduced + trans-3-cis-5-dodecenoyl-[acyl-carrier protein] -> cis-dodec-5-enoyl-[acyl-carrier protein] (n-C12:1) + Nicotinamide adenine dinucleotide | cytosol | 1.3.1.9 | ECO103_1452 | -
3OAS141: 3-oxoacyl-[acyl-carrier-protein] synthase (n-C14:1) | cis-dodec-5-enoyl-[acyl-carrier protein] (n-C12:1) + H+ + Malonyl-[acyl-carrier protein] -> 3-oxo-cis-myristol-7-eoyl-[acyl-carrier protein] + acyl carrier protein + CO2 | cytosol | 2.3.1.41 | ECO103_2787 | -
3OAR141: 3-oxoacyl-[acyl-carrier-protein] reductase (n-C14:1) | 3-oxo-cis-myristol-7-eoyl-[acyl-carrier protein] + H+ + Nicotinamide adenine dinucleotide phosphate - reduced -> (R)-3-hydroxy-cis-myristol-7-eoyl-[acyl-carrier protein] + Nicotinamide adenine dinucleotide phosphate | cytosol | 1.1.1.100 | ECO103_1138 | -
3HAD141: 3-hydroxyacyl-[acyl-carrier-protein] dehydratase (n-C14:1) | (R)-3-hydroxy-cis-myristol-7-eoyl-[acyl-carrier protein] -> H2O + trans-3-cis-7-myristoleoyl-[acyl-carrier protein] | cytosol | 4.2.1.61 | ECO103_1000 or ECO103_0178 | -
EAR141x: enoyl-[acyl-carrier-protein] reductase (NADH) (n-C14:1) | H+ + Nicotinamide adenine dinucleotide - reduced + trans-3-cis-7-myristoleoyl-[acyl-carrier protein] -> Nicotinamide adenine dinucleotide + cis-tetradec-7-enoyl-[acyl-carrier protein] (n-C14:1) | cytosol | 1.3.1.9 | ECO103_1452 | -
EAR141y: enoyl-[acyl-carrier-protein] reductase (NADPH) (n-C14:1) | H+ + Nicotinamide adenine dinucleotide phosphate - reduced + trans-3-cis-7-myristoleoyl-[acyl-carrier protein] -> Nicotinamide adenine dinucleotide phosphate + cis-tetradec-7-enoyl-[acyl-carrier protein] (n-C14:1) | cytosol | 1.3.1.10 | ECO103_1452 | -
EAR121y: enoyl-[acyl-carrier-protein] reductase (NADPH) (n-C12:1) | H+ + Nicotinamide adenine dinucleotide phosphate - reduced + trans-3-cis-5-dodecenoyl-[acyl-carrier protein] -> cis-dodec-5-enoyl-[acyl-carrier protein] (n-C12:1) + Nicotinamide adenine dinucleotide phosphate | cytosol | 1.3.1.10 | ECO103_1452 | -
EAR80y: enoyl-[acyl-carrier-protein] reductase (NADPH) (n-C8:0) | H+ + Nicotinamide adenine dinucleotide phosphate - reduced + trans-Oct-2-enoyl-[acyl-carrier protein] -> Nicotinamide adenine dinucleotide phosphate + Octanoyl-ACP (n-C8:0ACP) | cytosol | 2.3.1.86 | ECO103_1452 | -
EAR60y: enoyl-[acyl-carrier-protein] reductase (NADPH) (n-C6:0) | H+ + Nicotinamide adenine dinucleotide phosphate - reduced + trans-Hex-2-enoyl-[acyl-carrier protein] -> Hexanoyl-ACP (n-C6:0ACP) + Nicotinamide adenine dinucleotide phosphate | cytosol | 2.3.1.86 | ECO103_1452 | -
EAR40y: enoyl-[acyl-carrier-protein] reductase (NADPH) (n-C4:0) | But-2-enoyl-[acyl-carrier protein] + H+ + Nicotinamide adenine dinucleotide phosphate - reduced -> Butyryl-ACP (n-C4:0ACP) + Nicotinamide adenine dinucleotide phosphate | cytosol | 2.3.1.86 | ECO103_1452 | -
ALAALAr: D-alanine-D-alanine ligase (reversible) | 2 D-Alanine + ATP <-> ADP + D-Alanyl-D-alanine + H+ + Phosphate | cytosol | 6.3.2.4 | ECO103_0356 or ECO103_0094 | -
UGMDDS: UDP-N-acetylmuramoyl-L-alanyl-D-glutamyl-meso-2,6-diaminopimeloyl-D-alanyl-D-alanine synthetase | D-Alanyl-D-alanine + ATP + UDP-N-acetylmuramoyl-L-alanyl-D-gamma-glutamyl-meso-2,6-diaminopimelate -> ADP + H+ + Phosphate + UDP-N-acetylmuramoyl-L-alanyl-D-glutamyl-meso-2,6-diaminopimeloyl-D-alanyl-D-alanine | cytosol | 6.3.2.10 | ECO103_0088 | -
PAPPT3: phospho-N-acetylmuramoyl-pentapeptide-transferase (meso-2,6-diaminopimelate) | Undecaprenyl phosphate + UDP-N-acetylmuramoyl-L-alanyl-D-glutamyl-meso-2,6-diaminopimeloyl-D-alanyl-D-alanine -> Undecaprenyl-diphospho-N-acetylmuramoyl-L-alanyl-D-glutamyl-meso-2,6-diaminopimeloyl-D-alanyl-D-alanine + UMP | cytosol | 2.7.8.13 | ECO103_0089 | -
UAGPT3: UDP-N-acetylglucosamine-N-acetylmuramyl-(pentapeptide)pyrophosphoryl-undecaprenol N-acetylglucosamine transferase | UDP-N-acetyl-D-glucosamine + Undecaprenyl-diphospho-N-acetylmuramoyl-L-alanyl-D-glutamyl-meso-2,6-diaminopimeloyl-D-alanyl-D-alanine -> H+ + Undecaprenyl-diphospho-N-acetylmuramoyl-(N-acetylglucosamine)-L-ala-D-glu-meso-2,6-diaminopimeloyl-D-ala-D-ala + UDP | cytosol | 2.4.1.227 | ECO103_0092 | -
ETHAAL: Ethanolamine ammonia-lyase | Ethanolamine -> Acetaldehyde + Ammonium | cytosol | 4.3.1.7 | ECO103_2958 and ECO103_2959 | -
FACOAL100t2pp: fatty-acid-CoA ligase (decanoate transport via vectoral Co-A coupling) | ATP [cytosol] + Coenzyme A [cytosol] + Decanoate (n-C10:0) [periplasm] + H+ [periplasm] -> AMP [cytosol] + Decanoyl-CoA (n-C10:0CoA) [cytosol] + H+ [cytosol] + Diphosphate [cytosol] | several | - | ECO103_1994 or ECO103_1845 | -
FACOAE100: fatty-acid-CoA thioesterase (decanoate) | Decanoyl-CoA (n-C10:0CoA) + H2O -> Coenzyme A + Decanoate (n-C10:0) + H+ | cytosol | 3.1.2.2 | ECO103_0429 | -
FACOAL120t2pp: fatty-acid-CoA ligase (dodecanoate transport via vectoral Co-A coupling) | ATP [cytosol] + Coenzyme A [cytosol] + Dodecanoate (n-C12:0) [periplasm] + H+ [periplasm] -> AMP [cytosol] + Dodecanoyl-CoA (n-C12:0CoA) [cytosol] + H+ [cytosol] + Diphosphate [cytosol] | several | - | ECO103_1845 or ECO103_1994 | -
FACOAE120: fatty-acid-CoA thioesterase (dodecanoate) | Dodecanoyl-CoA (n-C12:0CoA) + H2O -> Coenzyme A + Dodecanoate (n-C12:0) + H+ | cytosol | 3.1.2.2 | ECO103_0429 | -
FACOAL140t2pp: fatty-acid-CoA ligase (tetradecanoate transport via vectoral Co-A coupling) | ATP [cytosol] + Coenzyme A [cytosol] + H+ [periplasm] + tetradecanoate (n-C14:0) [periplasm] -> AMP [cytosol] + H+ [cytosol] + Diphosphate [cytosol] + Tetradecanoyl-CoA (n-C14:0CoA) [cytosol] | several | - | ECO103_1845 or ECO103_1994 | -
FACOAE140: fatty-acid-CoA thioesterase (tetradecanoate) | H2O + Tetradecanoyl-CoA (n-C14:0CoA) -> Coenzyme A + H+ + tetradecanoate (n-C14:0) | cytosol | 3.1.2.2 | ECO103_0429 | -
FACOAL141t2pp: fatty-acid-CoA ligase (tetradecenoate transport via vectoral Co-A coupling) | ATP [cytosol] + Coenzyme A [cytosol] + H+ [periplasm] + tetradecenoate (n-C14:1) [periplasm] -> AMP [cytosol] + H+ [cytosol] + Diphosphate [cytosol] + Tetradecenoyl-CoA (n-C14:1CoA) [cytosol] | several | - | ECO103_1845 or ECO103_1994 | -
FACOAE141: fatty-acid-CoA thioesterase (tetradecenoate) | H2O + Tetradecenoyl-CoA (n-C14:1CoA) -> Coenzyme A + H+ + tetradecenoate (n-C14:1) | cytosol | - | ECO103_0429 | -
FACOAL160t2pp: fatty-acid-CoA ligase (hexadecanoate transport via vectoral Co-A coupling) | ATP [cytosol] + Coenzyme A [cytosol] + H+ [periplasm] + Hexadecanoate (n-C16:0) [periplasm] -> AMP [cytosol] + H+ [cytosol] + Palmitoyl-CoA (n-C16:0CoA) [cytosol] + Diphosphate [cytosol] | several | - | ECO103_1845 or ECO103_1994 | -
FACOAE160: fatty-acid-CoA thioesterase (hexadecanoate) | H2O + Palmitoyl-CoA (n-C16:0CoA) -> Coenzyme A + H+ + Hexadecanoate (n-C16:0) | cytosol | 3.1.2.2, 3.1.2.22 | ECO103_0429 | -
FACOAL161t2pp: fatty-acid-CoA ligase (hexadecenoate transport via vectoral Co-A coupling) | ATP [cytosol] + Coenzyme A [cytosol] + H+ [periplasm] + Hexadecenoate (n-C16:1) [periplasm] -> AMP [cytosol] + H+ [cytosol] + Hexadecenoyl-CoA (n-C16:1CoA) [cytosol] + Diphosphate [cytosol] | several | - | ECO103_1994 or ECO103_1845 | -
FACOAE161: fatty-acid-CoA thioesterase (hexadecenoate) | H2O + Hexadecenoyl-CoA (n-C16:1CoA) -> Coenzyme A + H+ + Hexadecenoate (n-C16:1) | cytosol | - | ECO103_0429 | -
FACOAL180t2pp: fatty-acid-CoA ligase (octadecanoate transport via vectoral Co-A coupling) | ATP [cytosol] + Coenzyme A [cytosol] + H+ [periplasm] + octadecanoate (n-C18:0) [periplasm] -> AMP [cytosol] + H+ [cytosol] + Diphosphate [cytosol] + Stearoyl-CoA (n-C18:0CoA) [cytosol] | several | - | ECO103_1845 or ECO103_1994 | -
FACOAE180: fatty-acid-CoA thioesterase (octadecanoate) | H2O + Stearoyl-CoA (n-C18:0CoA) -> Coenzyme A + H+ + octadecanoate (n-C18:0) | cytosol | 3.1.2.2 | ECO103_0429 | -
FACOAL181t2pp: fatty-acid-CoA ligase (octadecenoate transport via vectoral Co-A coupling) | ATP [cytosol] + Coenzyme A [cytosol] + H+ [periplasm] + octadecenoate (n-C18:1) [periplasm] -> AMP [cytosol] + H+ [cytosol] + Octadecenoyl-CoA (n-C18:1CoA) [cytosol] + Diphosphate [cytosol] | several | - | ECO103_1994 or ECO103_1845 | -
FACOAE181: fatty-acid-CoA thioesterase (octadecenoate) | H2O + Octadecenoyl-CoA (n-C18:1CoA) -> Coenzyme A + H+ + octadecenoate (n-C18:1) | cytosol | - | ECO103_0429 | -
FACOAL60t2pp: fatty-acid-CoA ligase (hexanoate transport via vectoral Co-A coupling) | ATP [cytosol] + Coenzyme A [cytosol] + H+ [periplasm] + Hexanoate (n-C6:0) [periplasm] -> AMP [cytosol] + H+ [cytosol] + Hexanoyl-CoA (n-C6:0CoA) [cytosol] + Diphosphate [cytosol] | several | - | ECO103_1994 or ECO103_1845 | -
FACOAE60: fatty-acid-CoA thioesterase (hexanoate) | H2O + Hexanoyl-CoA (n-C6:0CoA) -> Coenzyme A + H+ + Hexanoate (n-C6:0) | cytosol | - | ECO103_0429 | -
FACOAL80t2pp: fatty-acid-CoA ligase (octanoate transport via vectoral Co-A coupling) | ATP [cytosol] + Coenzyme A [cytosol] + H+ [periplasm] + octanoate (n-C8:0) [periplasm] -> AMP [cytosol] + H+ [cytosol] + Octanoyl-CoA (n-C8:0CoA) [cytosol] + Diphosphate [cytosol] | several | - | ECO103_1994 or ECO103_1845 | -
FACOAE80: fatty-acid-CoA thioesterase (octanoate) | H2O + Octanoyl-CoA (n-C8:0CoA) -> Coenzyme A + H+ + octanoate (n-C8:0) | cytosol | - | ECO103_0429 | -
G1PACT: glucosamine-1-phosphate N-acetyltransferase | Acetyl-CoA + D-Glucosamine 1-phosphate -> N-Acetyl-D-glucosamine 1-phosphate + Coenzyme A + H+ | cytosol | 2.3.1.157, 2.3.1.4 | ECO103_4428 | -
UAGDP: UDP-N-acetylglucosamine diphosphorylase | N-Acetyl-D-glucosamine 1-phosphate + H+ + UTP -> Diphosphate + UDP-N-acetyl-D-glucosamine | cytosol | 2.7.7.23 | ECO103_4428 | -
ACGAMT: UDP-N-acetylglucosamine:undecaprenylphosphate N-acetylglucosamine -1-phosphate transferase | UDP-N-acetyl-D-glucosamine + Undecaprenyl phosphate -> UMP + Undecaprenyl diphospho N-acetyl-glucosamine | cytosol | - | ECO103_4380 | -
ACMAMUT: UDP-N-acetyl-D-mannosaminuronic acid transferase | UDP-N-acetyl-D-mannosaminouronate + Undecaprenyl diphospho N-acetyl-glucosamine -> H+ + UDP + Undecaprenyl-diphospho-N-acetylglucosamine-N-acetylmannosaminuronate | cytosol | 2.4.1.180 | ECO103_4369 | -
AADDGT: dTDP-N-4-acetamido-4,6-dideoxy-D-galactose transferase | dTDP-4-acetamido-4,6-dideoxy-D-galactose + Undecaprenyl-diphospho-N-acetylglucosamine-N-acetylmannosaminuronate -> dTDP + H+ + Undecaprenyl-diphospho N-acetylglucosamine-N-acetylmannosaminuronate-N-acetamido-4,6-dideoxy-D-galactose | cytosol | 2.4.1.325 | ECO103_4371 | -
UAG2E: UDP-N-acetylglucosamine 2-epimerase | UDP-N-acetyl-D-glucosamine <-> UDP-N-acetyl-D-mannosamine | cytosol | 5.1.3.14 | ECO103_4378 | -
UACMAMO: UDP-N-acetyl-D-mannosamine oxidoreductase | H2O + 2 Nicotinamide adenine dinucleotide + UDP-N-acetyl-D-mannosamine -> 3 H+ + 2 Nicotinamide adenine dinucleotide - reduced + UDP-N-acetyl-D-mannosaminouronate | cytosol | 1.1.1.336 | ECO103_4377 | -
UAGCVT: UDP-N-acetylglucosamine 1-carboxyvinyltransferase | Phosphoenolpyruvate + UDP-N-acetyl-D-glucosamine -> Phosphate + UDP-N-acetyl-3-O-(1-carboxyvinyl)-D-glucosamine | cytosol | 2.5.1.7 | ECO103_3936 | -
UAPGR: UDP-N-acetylenolpyruvoylglucosamine reductase | H+ + Nicotinamide adenine dinucleotide phosphate - reduced + UDP-N-acetyl-3-O-(1-carboxyvinyl)-D-glucosamine -> Nicotinamide adenine dinucleotide phosphate + UDP-N-acetylmuramate | cytosol | 1.3.1.98 | ECO103_4726 | -
UAMAS: UDP-N-acetylmuramoyl-L-alanine synthetase | L-Alanine + ATP + UDP-N-acetylmuramate -> ADP + H+ + Phosphate + UDP-N-acetylmuramoyl-L-alanine | cytosol | 6.3.2.8 | ECO103_0093 | -
UAMAGS: UDP-N-acetylmuramoyl-L-alanyl-D-glutamate synthetase | ATP + D-Glutamate + UDP-N-acetylmuramoyl-L-alanine -> ADP + H+ + Phosphate + UDP-N-acetylmuramoyl-L-alanyl-D-glutamate | cytosol | 6.3.2.9 | ECO103_0090 | -
UAAGDS: UDP-N-acetylmuramoyl-L-alanyl-D-glutamyl-meso-2,6-diaminopimelate synthetase | meso-2,6-Diaminoheptanedioate + ATP + UDP-N-acetylmuramoyl-L-alanyl-D-glutamate -> ADP + H+ + Phosphate + UDP-N-acetylmuramoyl-L-alanyl-D-gamma-glutamyl-meso-2,6-diaminopimelate | cytosol | 6.3.2.13 | ECO103_0087 | -
G1PTT: glucose-1-phosphate thymidylyltransferase | dTTP + D-Glucose 1-phosphate + H+ -> dTDPglucose + Diphosphate | cytosol | 2.7.7.24 | ECO103_4375 | -
TDPGDH: dTDPglucose 4,6-dehydratase | dTDPglucose -> dTDP-4-dehydro-6-deoxy-D-glucose + H2O | cytosol | 4.2.1.46 | ECO103_4376 or ECO103_2520 | -
TDPAGTA: dTDP-4-amino-4,6-dideoxy-D-glucose transaminase | dTDP-4-dehydro-6-deoxy-D-glucose + L-Glutamate -> 2-Oxoglutarate + dTDP-4-amino-4,6-dideoxy-D-galactose | cytosol | 2.6.1.59 | ECO103_4373 | -
TDPADGAT: dTDP-4-amino-4,6-dideoxy-D-glucose acetyltransferase | Acetyl-CoA + dTDP-4-amino-4,6-dideoxy-D-galactose -> Coenzyme A + dTDP-4-acetamido-4,6-dideoxy-D-galactose + H+ | cytosol | 2.3.1.210 | ECO103_4374 | -
GALUi: UTP-glucose-1-phosphate uridylyltransferase (irreversible) | D-Glucose 1-phosphate + H+ + UTP -> Diphosphate + UDPglucose | cytosol | 2.7.7.64, 2.7.7.9 | ECO103_1338 | -
UDPGD: UDPglucose 6-dehydrogenase | H2O + 2 Nicotinamide adenine dinucleotide + UDPglucose -> 3 H+ + 2 Nicotinamide adenine dinucleotide - reduced + UDP-D-glucuronate | cytosol | 1.1.1.22 | ECO103_2507 | -
GF6PTA: glutamine-fructose-6-phosphate transaminase | D-Fructose 6-phosphate + L-Glutamine -> D-Glucosamine 6-phosphate + L-Glutamate | cytosol | 2.6.1.16 | ECO103_4429 | -
PGAMT: phosphoglucosamine mutase | D-Glucosamine 1-phosphate <-> D-Glucosamine 6-phosphate | cytosol | 5.4.2.10 | ECO103_3923 | -
GLUR: glutamate racemase | D-Glutamate <-> L-Glutamate | cytosol | 5.1.1.3 | ECO103_4725 | -
MI1PP: myo-inositol 1-phosphatase | H2O + 1D-myo-Inositol 1-phosphate -> myo-Inositol + Phosphate | cytosol | 3.1.3.25 | ECO103_3050 | -
UDCPDP: undecaprenyl-diphosphatase | H2O + Undecaprenyl diphosphate -> H+ + Phosphate + Undecaprenyl phosphate | cytosol | - | ECO103_0885 or ECO103_1441 or ECO103_3737 | -
UPLA4NT: Undecaprenyl phosphate 4-amino-4-deoxy L-arabinose synthase | Undecaprenyl phosphate + uridine 5''-diphospho-{beta}-4-deoxy-4-amino-L-arabinose -> undecaprenyl phosphate-4-amino-4-deoxy-L-arabinose + UDP | cytosol | - | ECO103_2720 | -
UDCPDPpp: undecaprenyl-diphosphatase (periplasm) | H2O + Undecaprenyl diphosphate -> H+ + Phosphate + Undecaprenyl phosphate | periplasm | - | ECO103_1441 or ECO103_3737 or ECO103_0885 | -
GDMANE: GDP-4-dehydro-6-deoxy-D-mannose epimerase | GDP-4-dehydro-6-deoxy-D-mannose -> GDP-4-oxo-L-fucose | cytosol | 5 | ECO103_2531 | -
GOFUCR: GDP-4-oxo-L-fucose reductase | GDP-4-oxo-L-fucose + H+ + Nicotinamide adenine dinucleotide phosphate - reduced -> GDP-L-fucose + Nicotinamide adenine dinucleotide phosphate | cytosol | 1.1.1.271 | ECO103_2531 | -
GDPMNH: GDP-mannose mannosyl hydrolase | GDP-D-mannose + H2O -> GDP + H+ + D-Mannose | cytosol | - | ECO103_2530 | -
GDPMNP: GDP-mannose phyrophosphatase | GDP-D-mannose + H2O -> GMP + 2 H+ + D-Mannose 1-phosphate | cytosol | 3.6.1.-, 3.6.1.21 | ECO103_2976 | -
MAN1PT2: mannose-1-phosphate guanylyltransferase (GDP) | GDP + H+ + D-Mannose 1-phosphate -> GDP-D-mannose + Phosphate | cytosol | 2.7.7.22 | ECO103_2528 | -
GMAND: GDP-D-mannose dehydratase | GDP-D-mannose -> GDP-4-dehydro-6-deoxy-D-mannose + H2O | cytosol | 4.2.1.47 | ECO103_2532 | -